Fatty acid biosynthesis in Escherichia coli KTE176
Subsystem of AGORA2 Escherichia coli KTE176, a genome-scale metabolic model of Escherichia coli KTE176, version 2.01. It holds 3 reactions and 2 genes.

1. 3-Hydroxy-OPC4-CoA :NAD+ Oxidoreductase
   3-Hydroxy-OPC4-CoA + NAD+ <=> 3-Oxo-OPC4-CoA + H+ + NADH  (cytosol)
   Genes: WKS_RS11745 or WKS_RS03870

2. 3-Hydroxy-OPC6-CoA:NAD+ Oxidoreductase
   3-Hydroxy-OPC6-CoA + NAD+ <=> 3-Oxo-OPC6-CoA + H+ + NADH  (cytosol)
   Genes: WKS_RS03870 or WKS_RS11745

3. 3-Hydroxy-OPC8-CoA:NAD+ Oxidoreductase
   3-Hydroxy-OPC8-CoA + NAD+ <=> 3-Oxo-OPC8-CoA + H+ + NADH  (cytosol)
   Genes: WKS_RS11745 or WKS_RS03870